One subsystem of AGORA2 Klebsiella oxytoca 11492 1, a genome-scale metabolic model of Klebsiella oxytoca 11492 1, version 2.01: 192 reactions and 33 genes (part 1 of 2).
Reactions are grouped by the subsystem they have in other AGORA2 strains.

- 3-Hydroxypropanal + proton + Nicotinamide adenine dinucleotide - reduced ⇌ Propane-1,3-diol + Nicotinamide adenine dinucleotide in the cytoplasm. 1,3-propanediol dehydrogenase, reversible (EC 1.1.1.202), encoded by O3W_RS0107085.
- 14-methyl-hexa-decanoyl-ACP + Coenzyme A ⇌ acyl carrier protein + fa12coa,Anteiso-C17:0 CoA Anteisoheptadecanoyl-CoA in the cytoplasm. 14-methyl-hexa-decanoyl-ACP[acyl-carrier-protein] transferase (EC 2.3.1.180), encoded by O3W_RS0113805 or O3W_RS0113770 or O3W_RS0102780 or O3W_RS0106495.
- 2-methylbutanoyl-CoA(4-) + acyl carrier protein ⇌ 2-methylbutanoyl-ACP,2-methylbutyryl-ACP + Coenzyme A in the cytoplasm. 2-methylbutanoyl-CoA[acyl-carrier-protein] transferase (EC 2.3.1.180), encoded by O3W_RS0113805 or O3W_RS0106495 or O3W_RS0102780 or O3W_RS0113770.
- 12-methyl-tetra-decanoyl-ACP + Coenzyme A ⇌ acyl carrier protein + fa4coa,Anteiso-C15:0 CoA Anteisopentadecanoyl-CoA in the cytoplasm. 12-methyl-tetra-decanoyl-ACP[acyl-carrier-protein] transferase (EC 2.3.1.180), encoded by O3W_RS0102780 or O3W_RS0113770 or O3W_RS0106495 or O3W_RS0113805.
- acyl carrier protein + isobutyryl-CoA(4-) ⇌ 2-methylpropionyl-ACP,isobutyryl-ACP + Coenzyme A in the cytoplasm. 2-methylpropionyl-CoA[acyl-carrier-protein] transferase (EC 2.3.1.180), encoded by O3W_RS0106495 or O3W_RS0102780 or O3W_RS0113770 or O3W_RS0113805.
- 14-methyl-pentadecanoyl-ACP + Coenzyme A ⇌ acyl carrier protein + fa6coa,Iso-C16:0 CoA Isohexadecanoyl-CoA in the cytoplasm. 14-methyl-pentadecanoyl-ACP[acyl-carrier-protein] transferase (EC 2.3.1.180), encoded by O3W_RS0113805 or O3W_RS0102780 or O3W_RS0113770 or O3W_RS0106495.
- 15-methyl-hexa-decanoyl-ACP + Coenzyme A ⇌ acyl carrier protein + fa11coa, Iso-C17:0 CoA Isoheptadecanoyl-CoA in the cytoplasm. 15-methyl-hexa-decanoyl-ACP[acyl-carrier-protein] transferase (EC 2.3.1.180), encoded by O3W_RS0113805 or O3W_RS0113770 or O3W_RS0102780 or O3W_RS0106495.
- 13-methyl-tetra-decanoyl-ACP + Coenzyme A ⇌ acyl carrier protein + fa3coa,Iso-C15:0 CoA Isopentadecanoyl-CoA in the cytoplasm. 13-methyl-tetra-decanoyl-ACP[acyl-carrier-protein] transferase (EC 2.3.1.180), encoded by O3W_RS0113805 or O3W_RS0102780 or O3W_RS0113770 or O3W_RS0106495.
- 12-methyl-tridecanoyl-ACP + Coenzyme A ⇌ acyl carrier protein + fa1coa,Iso-C14:0 CoA Isotetradecanoyl-CoA in the cytoplasm. 12-methyl-tridecanoyl-ACP[acyl-carrier-protein] transferase (EC 2.3.1.180), encoded by O3W_RS0113770 or O3W_RS0102780 or O3W_RS0106495 or O3W_RS0113805.
- acyl carrier protein + Isovaleryl-CoA ⇌ 3-methylbutanoyl-ACP,isovaleryl-ACP + Coenzyme A in the cytoplasm. 3-methylbutanoyl-CoA[acyl-carrier-protein] transferase (EC 2.3.1.180), encoded by O3W_RS0113805 or O3W_RS0106495 or O3W_RS0102780 or O3W_RS0113770.
- Coenzyme A + Palmitoyl-ACP (n-C16:0ACP) ⇌ acyl carrier protein + Palmitoyl-CoA (n-C16:0CoA) in the cytoplasm. hexadecanoyl-ACP[acyl-carrier-protein] transferase (EC 2.3.1.180), encoded by O3W_RS0113805 or O3W_RS0102780 or O3W_RS0113770 or O3W_RS0106495.
- Coenzyme A + Octadecanoyl-ACP (n-C18:0ACP) ⇌ acyl carrier protein + Stearoyl-CoA (n-C18:0CoA) in the cytoplasm. stearyl-ACP[acyl-carrier-protein] transferase (EC 2.3.1.180), encoded by O3W_RS0113805 or O3W_RS0106495 or O3W_RS0102780 or O3W_RS0113770.
- Coenzyme A + Myristoyl-ACP (n-C14:0ACP) ⇌ acyl carrier protein + Tetradecanoyl-CoA (n-C14:0CoA) in the cytoplasm. tetradecanoyl-ACP[acyl-carrier-protein] transferase (EC 2.3.1.180), encoded by O3W_RS0113805 or O3W_RS0106495 or O3W_RS0102780 or O3W_RS0113770.
- 1-tetradecanoyl-sn-glycerol 3-phosphate + Tetradecanoyl-CoA (n-C14:0CoA) → Coenzyme A + 1,2-ditetradecanoyl-sn-glycerol 3-phosphate in the cytoplasm. myristoyl-1-acylglycerol-3-phosphate O-acyltransferase (EC 2.3.1.51), encoded by O3W_RS0106845.
- CTP + proton + 1,2-ditetradecanoyl-sn-glycerol 3-phosphate → CDP-1,2-ditetradecanoylglycerol + Diphosphate in the cytoplasm. CDP-diacylglycerol synthetase (n-C14:0) (EC 2.7.7.41), encoded by O3W_RS0100615.
- CDP-1,2-ditetradecanoylglycerol + Water → CMP + 2 proton + 1,2-ditetradecanoyl-sn-glycerol 3-phosphate in the cytoplasm. CDP-Diacylglycerol pyrophostatase (n-C14:0) (EC 3.6.1.26), encoded by O3W_RS0124355.
- CDP-1,2-ditetradecanoylglycerol + Glycerol 3-phosphate → CMP + proton + Phosphatidylglycerophosphate (ditetradecanoyl, n-C14:0) in the cytoplasm. Phosphatidylglycerol synthase (n-C14:0) (EC 2.7.8.5), encoded by O3W_RS0110500.
- Water + Phosphatidylglycerophosphate (ditetradecanoyl, n-C14:0) → Phosphatidylglycerol (ditetradecanoyl, n-C14:0) + hydrogenphosphate in the cytoplasm. phosphatidylglycerol phosphate phosphatase (n-C14:0) (EC 3.1.3.27), encoded by O3W_RS0113670 or O3W_RS0112720.
- 2 Phosphatidylglycerol (ditetradecanoyl, n-C14:0) ⇌ cardiolipin (tetratetradecanoyl, n-C14:0) + Glycerol in the cytoplasm. myristoyl-cardiolipin synthase (EC 2.7.8.-), encoded by O3W_RS0115295 or O3W_RS0108510.
- 2 Phosphatidylglycerol (dihexadecanoyl, n-C16:0) ⇌ cardiolipin (tetrahexadecanoyl, n-C16:0) + Glycerol in the cytoplasm. palmitoyl-cardiolipin synthase (EC 2.7.8.-), encoded by O3W_RS0108510 or O3W_RS0115295.
- 2 Phosphatidylglycerol (dioctadecanoyl, n-C18:0) ⇌ cardiolipin (tetraoctadecanoyl, n-C18:0) + Glycerol in the cytoplasm. stearoyl-cardiolipin synthase (EC 2.7.8.-), encoded by O3W_RS0115295 or O3W_RS0108510.
- 2 Phosphatidylglycerol (12-methyl-tetradecanoyl, anteiso-C15) ⇌ cardiolipin (12-methyl-tetradecanoyl, anteiso-C15) + Glycerol in the cytoplasm. anteisopentadecanoyl-cardiolipin synthase (EC 2.7.8.-), encoded by O3W_RS0115295 or O3W_RS0108510.
- 2 Phosphatidylglycerol (14-methyl-hexadecanoyl, anteiso-C17) ⇌ cardiolipin (14-methyl-hexadecanoyl, anteiso-C17) + Glycerol in the cytoplasm. anteisoheptadecanoyl-cardiolipin synthase (EC 2.7.8.-), encoded by O3W_RS0115295 or O3W_RS0108510.
- 2 Phosphatidylglycerol (12-methyltridecanoyl, iso-C14) ⇌ cardiolipin (12-methyl-tridecanoyl, iso-C14) + Glycerol in the cytoplasm. isotetradecanoyl-cardiolipin synthase (EC 2.7.8.-), encoded by O3W_RS0108510 or O3W_RS0115295.
- 2 Phosphatidylglycerol (13-methyltetradecanoyl, iso-C15) ⇌ cardiolipin (13-methyl-tetradecanoyl, iso-C15) + Glycerol in the cytoplasm. isopentadecanoyl-cardiolipin synthase (EC 2.7.8.-), encoded by O3W_RS0115295 or O3W_RS0108510.
- 2 Phosphatidylglycerol (14-methylpentadecanoyl, iso-C16) ⇌ cardiolipin (14-methyl-pentadecanoyl, iso-C16) + Glycerol in the cytoplasm. isohexadecanoyl-cardiolipin synthase (EC 2.7.8.-), encoded by O3W_RS0115295 or O3W_RS0108510.
- 2 Phosphatidylglycerol (15-methyl-hexadecanoyl, iso-C17) ⇌ cardiolipin (15-methyl-hexadecanoyl, iso-C17) + Glycerol in the cytoplasm. isoheptadecanoyl-cardiolipin synthase (EC 2.7.8.-), encoded by O3W_RS0115295 or O3W_RS0108510.
- Glycerol + Nicotinamide adenine dinucleotide → glycerone + proton + Nicotinamide adenine dinucleotide - reduced in the cytoplasm. Glycerol dehydrogenase (EC 1.1.1.6), encoded by O3W_RS0124625 or O3W_RS0120680 or O3W_RS0107095.
- ATP + glycerone → ADP + Dihydroxyacetone phosphate + proton in the cytoplasm. dihydroxyacetone kinase (EC 2.7.1.29), encoded by O3W_RS0107115.
- Dihydroxyacetone phosphate + Water → glycerone + hydrogenphosphate in the cytoplasm. Alkaline Phosphatase (EC 3.1.3.1), encoded by O3W_RS0113440.
- Glycerol 3-phosphate + Nicotinamide adenine dinucleotide ⇌ Dihydroxyacetone phosphate + proton + Nicotinamide adenine dinucleotide - reduced in the cytoplasm. Glycerol-3-Phosphate Dehydrogenase (NAD) (EC 1.1.1.94), encoded by O3W_RS0103200.
- ATP + Glycerol → ADP + Glycerol 3-phosphate + proton in the cytoplasm. Glycerol Kinase (EC 2.7.1.30), encoded by O3W_RS0124375.
- Dodecanoyl-ACP (n-C12:0ACP) + Glycerol 3-phosphate → 1-acyl-sn-glycerol 3-phosphate(2-) + acyl carrier protein in the cytoplasm. glycerol-3-phosphate acyltransferase (C12:0) (EC 2.3.1.15), encoded by O3W_RS0111815 or (O3W_RS0106980 and O3W_RS0102770).
- 1-acyl-sn-glycerol 3-phosphate(2-) + Dodecanoyl-ACP (n-C12:0ACP) → acyl carrier protein + 1,2-didodecanoyl-sn-glycerol 3-phosphate in the cytoplasm. 1-tetradecanoyl-sn-glycerol 3-phosphate O-acyltransferase (n-C12:0) (EC 2.3.1.51), encoded by O3W_RS0106845.
- CTP + proton + 1,2-didodecanoyl-sn-glycerol 3-phosphate → CDP-1,2-didodecanoylglycerol + Diphosphate in the cytoplasm. CDP-diacylglycerol synthetase (n-C12:0) (EC 2.7.7.41), encoded by O3W_RS0100615.
- CDP-1,2-didodecanoylglycerol + Water → CMP + 2 proton + 1,2-didodecanoyl-sn-glycerol 3-phosphate in the cytoplasm. CDP-Diacylglycerol pyrophostatase (n-C12:0) (EC 3.6.1.26), encoded by O3W_RS0124355.
- CDP-1,2-didodecanoylglycerol + Glycerol 3-phosphate → CMP + proton + Phosphatidylglycerophosphate (didodecanoyl, n-C12:0) in the cytoplasm. Phosphatidylglycerol synthase (n-C12:0) (EC 2.7.8.5), encoded by O3W_RS0110500.
- Water + Phosphatidylglycerophosphate (didodecanoyl, n-C12:0) → Phosphatidylglycerol (didodecanoyl, n-C12:0) + hydrogenphosphate in the cytoplasm. phosphatidylglycerol phosphate phosphatase (n-C14:0) (EC 3.1.3.27), encoded by O3W_RS0113670 or O3W_RS0112720.
- CDP-1,2-didodecanoylglycerol + L-serine → CMP + proton + phosphatidylserine (didodecanoyl, n-C12:0) in the cytoplasm. Phosphatidylserine syntase (n-C12:0) (EC 2.7.8.8), encoded by O3W_RS0122535.
- proton + phosphatidylserine (didodecanoyl, n-C12:0) → Carbon dioxide + phosphatidylethanolamine (didodecanoyl, n-C12:0) in the cytoplasm. Phosphatidylserine decarboxylase (n-C12:0) (EC 4.1.1.65), encoded by O3W_RS0121415.
- 1-acyl-sn-glycerol 3-phosphate(2-) + Water → laurate + Glycerol 3-phosphate + proton in the cytoplasm. Lysophospholipase L1 (2-acylglycerophosphotidate, n-C12:0) (EC 3.1.1.5), encoded by O3W_RS0109370.
- Glycerol 3-phosphate + Myristoyl-ACP (n-C14:0ACP) → 1-tetradecanoyl-sn-glycerol 3-phosphate + acyl carrier protein in the cytoplasm. glycerol-3-phosphate acyltransferase (C14:0) (EC 2.3.1.15), encoded by O3W_RS0111815 or (O3W_RS0102770 and O3W_RS0106980).
- 1-tetradecanoyl-sn-glycerol 3-phosphate + Myristoyl-ACP (n-C14:0ACP) → acyl carrier protein + 1,2-ditetradecanoyl-sn-glycerol 3-phosphate in the cytoplasm. 1-tetradecanoyl-sn-glycerol 3-phosphate O-acyltransferase (n-C14:0) (EC 2.3.1.51), encoded by O3W_RS0106845.
- 1-tetradecanoyl-sn-glycerol 3-phosphate + Water → Glycerol 3-phosphate + proton + tetradecanoate (n-C14:0) in the cytoplasm. Lysophospholipase L1 (2-acylglycerophosphotidate, n-C14:0) (EC 3.1.1.5), encoded by O3W_RS0109370.
- Glycerol 3-phosphate + cis-tetradec-7-enoyl-[acyl-carrier protein] (n-C14:1) → 1-tetradec-7-enoyl-sn-glycerol 3-phosphate + acyl carrier protein in the cytoplasm. glycerol-3-phosphate acyltransferase (C14:1) (EC 2.3.1.15), encoded by O3W_RS0111815 or (O3W_RS0106980 and O3W_RS0102770).
- 1-tetradec-7-enoyl-sn-glycerol 3-phosphate + cis-tetradec-7-enoyl-[acyl-carrier protein] (n-C14:1) → acyl carrier protein + 1,2-ditetradec-7-enoyl-sn-glycerol 3-phosphate in the cytoplasm. 1-tetradec-7-enoyl-sn-glycerol 3-phosphate O-acyltransferase (n-C14:1) (EC 2.3.1.51), encoded by O3W_RS0106845.
- CTP + proton + 1,2-ditetradec-7-enoyl-sn-glycerol 3-phosphate → CDP-1,2-ditetradec-7-enoylglycerol + Diphosphate in the cytoplasm. CDP-diacylglycerol synthetase (n-C14:1) (EC 2.7.7.41), encoded by O3W_RS0100615.
- CDP-1,2-ditetradec-7-enoylglycerol + Water → CMP + 2 proton + 1,2-ditetradec-7-enoyl-sn-glycerol 3-phosphate in the cytoplasm. CDP-Diacylglycerol pyrophostatase (n-C14:1) (EC 3.6.1.26), encoded by O3W_RS0124355.
- CDP-1,2-ditetradec-7-enoylglycerol + Glycerol 3-phosphate → CMP + proton + Phosphatidylglycerophosphate (ditetradec-7-enoyl, n-C14:1) in the cytoplasm. Phosphatidylglycerol synthase (n-C14:1) (EC 2.7.8.5), encoded by O3W_RS0110500.
- Water + Phosphatidylglycerophosphate (ditetradec-7-enoyl, n-C14:1) → Phosphatidylglycerol (ditetradec-7-enoyl, n-C14:1) + hydrogenphosphate in the cytoplasm. phosphatidylglycerol phosphate phosphatase (n-C14:1) (EC 3.1.3.27), encoded by O3W_RS0113670 or O3W_RS0112720.
- CDP-1,2-ditetradec-7-enoylglycerol + L-serine → CMP + proton + phosphatidylserine (ditetradec-7-enoyl, n-C14:1) in the cytoplasm. Phosphatidylserine syntase (n-C14:1) (EC 2.7.8.8), encoded by O3W_RS0122535.
- proton + phosphatidylserine (ditetradec-7-enoyl, n-C14:1) → Carbon dioxide + phosphatidylethanolamine (ditetradec-7-enoyl, n-C14:1) in the cytoplasm. Phosphatidylserine decarboxylase (n-C14:1) (EC 4.1.1.65), encoded by O3W_RS0121415.
- 1-tetradec-7-enoyl-sn-glycerol 3-phosphate + Water → Glycerol 3-phosphate + proton + tetradecenoate (n-C14:1) in the cytoplasm. Lysophospholipase L1 (2-acylglycerophosphotidate, n-C14:1) (EC 3.1.1.5), encoded by O3W_RS0109370.
- Glycerol 3-phosphate + Palmitoyl-ACP (n-C16:0ACP) → 1-hexadecanoyl-sn-glycerol 3-phosphate + acyl carrier protein in the cytoplasm. glycerol-3-phosphate acyltransferase (C16:0) (EC 2.3.1.15), encoded by O3W_RS0111815 or (O3W_RS0102770 and O3W_RS0106980).
- 1-hexadecanoyl-sn-glycerol 3-phosphate + Palmitoyl-CoA (n-C16:0CoA) → Coenzyme A + 1,2-dihexadecanoyl-sn-glycerol 3-phosphate in the cytoplasm. palmitoyl-1-acylglycerol-3-phosphate O-acyltransferase (EC 2.3.1.51), encoded by O3W_RS0106845.
- CTP + proton + 1,2-dihexadecanoyl-sn-glycerol 3-phosphate → CDP-1,2-dihexadecanoylglycerol + Diphosphate in the cytoplasm. CDP-diacylglycerol synthetase (n-C16:0) (EC 2.7.7.41), encoded by O3W_RS0100615.
- CDP-1,2-dihexadecanoylglycerol + Water → CMP + 2 proton + 1,2-dihexadecanoyl-sn-glycerol 3-phosphate in the cytoplasm. CDP-Diacylglycerol pyrophostatase (n-C16:0) (EC 3.6.1.26), encoded by O3W_RS0124355.
- CDP-1,2-dihexadecanoylglycerol + Glycerol 3-phosphate → CMP + proton + Phosphatidylglycerophosphate (dihexadecanoyl, n-C16:0) in the cytoplasm. Phosphatidylglycerol synthase (n-C16:0) (EC 2.7.8.5), encoded by O3W_RS0110500.
- Water + Phosphatidylglycerophosphate (dihexadecanoyl, n-C16:0) → Phosphatidylglycerol (dihexadecanoyl, n-C16:0) + hydrogenphosphate in the cytoplasm. phosphatidylglycerol phosphate phosphatase (n-C16:0) (EC 3.1.3.27), encoded by O3W_RS0113670 or O3W_RS0112720.
- CDP-1,2-dihexadecanoylglycerol + L-serine → CMP + proton + phosphatidylserine (dihexadecanoyl, n-C16:0) in the cytoplasm. Phosphatidylserine syntase (n-C16:0) (EC 2.7.8.8), encoded by O3W_RS0122535.
- proton + phosphatidylserine (dihexadecanoyl, n-C16:0) → Carbon dioxide + phosphatidylethanolamine (dihexadecanoyl, n-C16:0) in the cytoplasm. Phosphatidylserine decarboxylase (n-C16:0) (EC 4.1.1.65), encoded by O3W_RS0121415.
- 1-hexadecanoyl-sn-glycerol 3-phosphate + Palmitoyl-ACP (n-C16:0ACP) → acyl carrier protein + 1,2-dihexadecanoyl-sn-glycerol 3-phosphate in the cytoplasm. 1-hexadecanoyl-sn-glycerol 3-phosphate O-acyltransferase (n-C16:0) (EC 2.3.1.51), encoded by O3W_RS0106845.
- 1-hexadecanoyl-sn-glycerol 3-phosphate + Water → Glycerol 3-phosphate + proton + Hexadecanoate (n-C16:0) in the cytoplasm. Lysophospholipase L1 (2-acylglycerophosphotidate, n-C16:0) (EC 3.1.1.5), encoded by O3W_RS0109370.
- Glycerol 3-phosphate + cis-hexadec-9-enoyl-[acyl-carrier protein] (n-C16:1) → 1-hexadec-9-enoyl-sn-glycerol 3-phosphate + acyl carrier protein in the cytoplasm. glycerol-3-phosphate acyltransferase (C16:1) (EC 2.3.1.15), encoded by O3W_RS0111815 or (O3W_RS0106980 and O3W_RS0102770).
- 1-hexadec-9-enoyl-sn-glycerol 3-phosphate + cis-hexadec-9-enoyl-[acyl-carrier protein] (n-C16:1) → acyl carrier protein + 1,2-dihexadec-9-enoyl-sn-glycerol 3-phosphate in the cytoplasm. 1-hexadec-7-enoyl-sn-glycerol 3-phosphate O-acyltransferase (n-C16:1) (EC 2.3.1.51), encoded by O3W_RS0106845.
- CTP + proton + 1,2-dihexadec-9-enoyl-sn-glycerol 3-phosphate → CDP-1,2-dihexadec-9-enoylglycerol + Diphosphate in the cytoplasm. CDP-diacylglycerol synthetase (n-C16:1) (EC 2.7.7.41), encoded by O3W_RS0100615.
- CDP-1,2-dihexadec-9-enoylglycerol + Water → CMP + 2 proton + 1,2-dihexadec-9-enoyl-sn-glycerol 3-phosphate in the cytoplasm. CDP-Diacylglycerol pyrophostatase (n-C16:1) (EC 3.6.1.26), encoded by O3W_RS0124355.
- CDP-1,2-dihexadec-9-enoylglycerol + Glycerol 3-phosphate → CMP + proton + Phosphatidylglycerophosphate (dihexadec-9-enoyl, n-C16:1) in the cytoplasm. Phosphatidylglycerol synthase (n-C16:1) (EC 2.7.8.5), encoded by O3W_RS0110500.
- Water + Phosphatidylglycerophosphate (dihexadec-9-enoyl, n-C16:1) → Phosphatidylglycerol (dihexadec-9-enoyl, n-C16:1) + hydrogenphosphate in the cytoplasm. phosphatidylglycerol phosphate phosphatase (n-C16:1) (EC 3.1.3.27), encoded by O3W_RS0113670 or O3W_RS0112720.
- CDP-1,2-dihexadec-9-enoylglycerol + L-serine → CMP + proton + phosphatidylserine (dihexadec-9-enoyl, n-C16:1) in the cytoplasm. Phosphatidylserine syntase (n-C16:1) (EC 2.7.8.8), encoded by O3W_RS0122535.
- proton + phosphatidylserine (dihexadec-9-enoyl, n-C16:1) → Carbon dioxide + phosphatidylethanolamine (dihexadec-9enoyl, n-C16:1) in the cytoplasm. Phosphatidylserine decarboxylase (n-C16:1) (EC 4.1.1.65), encoded by O3W_RS0121415.
- 1-hexadec-9-enoyl-sn-glycerol 3-phosphate + Water → Glycerol 3-phosphate + proton + Hexadecenoate (n-C16:1) in the cytoplasm. Lysophospholipase L1 (2-acylglycerophosphotidate, n-C16:1) (EC 3.1.1.5), encoded by O3W_RS0109370.
- Glycerol 3-phosphate + Octadecanoyl-ACP (n-C18:0ACP) → 1-octadecanoyl-sn-glycerol 3-phosphate + acyl carrier protein in the cytoplasm. glycerol-3-phosphate acyltransferase (C18:0) (EC 2.3.1.15), encoded by O3W_RS0111815 or (O3W_RS0106980 and O3W_RS0102770).
- 1-octadecanoyl-sn-glycerol 3-phosphate + Stearoyl-CoA (n-C18:0CoA) → Coenzyme A + 1,2-dioctadecanoyl-sn-glycerol 3-phosphate in the cytoplasm. stearoyl-1-acylglycerol-3-phosphate O-acyltransferase (EC 2.3.1.51), encoded by O3W_RS0106845.
- CTP + proton + 1,2-dioctadecanoyl-sn-glycerol 3-phosphate → CDP-1,2-dioctadecanoylglycerol + Diphosphate in the cytoplasm. CDP-diacylglycerol synthetase (n-C18:0) (EC 2.7.7.41), encoded by O3W_RS0100615.
- CDP-1,2-dioctadecanoylglycerol + Water → CMP + 2 proton + 1,2-dioctadecanoyl-sn-glycerol 3-phosphate in the cytoplasm. CDP-Diacylglycerol pyrophostatase (n-C18:0) (EC 3.6.1.26), encoded by O3W_RS0124355.
- CDP-1,2-dioctadecanoylglycerol + Glycerol 3-phosphate → CMP + proton + Phosphatidylglycerophosphate (dioctadecanoyl, n-C18:0) in the cytoplasm. Phosphatidylglycerol synthase (n-C18:0) (EC 2.7.8.5), encoded by O3W_RS0110500.
- Water + Phosphatidylglycerophosphate (dioctadecanoyl, n-C18:0) → Phosphatidylglycerol (dioctadecanoyl, n-C18:0) + hydrogenphosphate in the cytoplasm. phosphatidylglycerol phosphate phosphatase (n-C18:0) (EC 3.1.3.27), encoded by O3W_RS0113670 or O3W_RS0112720.
- CDP-1,2-dioctadecanoylglycerol + L-serine → CMP + proton + phosphatidylserine (dioctadecanoyl, n-C18:0) in the cytoplasm. Phosphatidylserine syntase (n-C18:0) (EC 2.7.8.8), encoded by O3W_RS0122535.
- proton + phosphatidylserine (dioctadecanoyl, n-C18:0) → Carbon dioxide + phosphatidylethanolamine (dioctadecanoyl, n-C18:0) in the cytoplasm. Phosphatidylserine decarboxylase (n-C18:0) (EC 4.1.1.65), encoded by O3W_RS0121415.
- 1-octadecanoyl-sn-glycerol 3-phosphate + Octadecanoyl-ACP (n-C18:0ACP) → acyl carrier protein + 1,2-dioctadecanoyl-sn-glycerol 3-phosphate in the cytoplasm. 1-octadecanoyl-sn-glycerol 3-phosphate O-acyltransferase (n-C18:0) (EC 2.3.1.51), encoded by O3W_RS0106845.
- 1-octadecanoyl-sn-glycerol 3-phosphate + Water → Glycerol 3-phosphate + proton + octadecanoate (n-C18:0) in the cytoplasm. Lysophospholipase L1 (2-acylglycerophosphotidate, n-C18:0) (EC 3.1.1.5), encoded by O3W_RS0109370.
- Glycerol 3-phosphate + cis-octadec-11-enoyl-[acyl-carrier protein] (n-C18:1) → 1-octadec-11-enoyl-sn-glycerol 3-phosphate + acyl carrier protein in the cytoplasm. glycerol-3-phosphate acyltransferase (C18:1) (EC 2.3.1.15), encoded by O3W_RS0111815 or (O3W_RS0102770 and O3W_RS0106980).
- 1-octadec-11-enoyl-sn-glycerol 3-phosphate + cis-octadec-11-enoyl-[acyl-carrier protein] (n-C18:1) → acyl carrier protein + 1,2-dioctadec-11-enoyl-sn-glycerol 3-phosphate in the cytoplasm. 1-octadec-7-enoyl-sn-glycerol 3-phosphate O-acyltransferase (n-C18:1) (EC 2.3.1.51), encoded by O3W_RS0106845.
- CTP + proton + 1,2-dioctadec-11-enoyl-sn-glycerol 3-phosphate → CDP-1,2-dioctadec-11-enoylglycerol + Diphosphate in the cytoplasm. CDP-diacylglycerol synthetase (n-C18:1) (EC 2.7.7.41), encoded by O3W_RS0100615.
- CDP-1,2-dioctadec-11-enoylglycerol + Water → CMP + 2 proton + 1,2-dioctadec-11-enoyl-sn-glycerol 3-phosphate in the cytoplasm. CDP-Diacylglycerol pyrophostatase (n-C18:1) (EC 3.6.1.26), encoded by O3W_RS0124355.
- CDP-1,2-dioctadec-11-enoylglycerol + Glycerol 3-phosphate → CMP + proton + Phosphatidylglycerophosphate (dioctadec-11-enoyl, n-C18:1) in the cytoplasm. Phosphatidylglycerol synthase (n-C18:1) (EC 2.7.8.5), encoded by O3W_RS0110500.
- Water + Phosphatidylglycerophosphate (dioctadec-11-enoyl, n-C18:1) → Phosphatidylglycerol (dioctadec-11-enoyl, n-C18:1) + hydrogenphosphate in the cytoplasm. phosphatidylglycerol phosphate phosphatase (n-C18:1) (EC 3.1.3.27), encoded by O3W_RS0113670 or O3W_RS0112720.
- CDP-1,2-dioctadec-11-enoylglycerol + L-serine → CMP + proton + phosphatidylserine (dioctadec-11-enoyl, n-C18:1) in the cytoplasm. Phosphatidylserine syntase (n-C18:1) (EC 2.7.8.8), encoded by O3W_RS0122535.
- proton + phosphatidylserine (dioctadec-11-enoyl, n-C18:1) → Carbon dioxide + phosphatidylethanolamine (dioctadec-11-enoyl, n-C18:1) in the cytoplasm. Phosphatidylserine decarboxylase (n-C18:1) (EC 4.1.1.65), encoded by O3W_RS0121415.
- 1-octadec-11-enoyl-sn-glycerol 3-phosphate + Water → Glycerol 3-phosphate + proton + octadecenoate (n-C18:1) in the cytoplasm. Lysophospholipase L1 (2-acylglycerophosphotidate, n-C18:1) (EC 3.1.1.5), encoded by O3W_RS0109370.
- fa4coa,Anteiso-C15:0 CoA Anteisopentadecanoyl-CoA + Glycerol 3-phosphate + proton → 1-anteisopentadecanoyl-sn-glycerol 3-phosphate (12-methyl-tetradecanoyl, anteiso-C15) + Coenzyme A in the cytoplasm. anteisopentadecanoyl-glycerol-3-phosphate O-acyltransferase (EC 2.3.1.15), encoded by O3W_RS0111815 or (O3W_RS0102770 and O3W_RS0106980).
- 1-anteisopentadecanoyl-sn-glycerol 3-phosphate (12-methyl-tetradecanoyl, anteiso-C15) + fa4coa,Anteiso-C15:0 CoA Anteisopentadecanoyl-CoA → Coenzyme A + proton + 1,2-dianteisopentadecanoyl-sn-glycerol 3-phosphate (12-methyl-tetradecanoyl, anteiso-C15) in the cytoplasm. anteisopentadecanoyl-1-acylglycerol-3-phosphate O-acyltransferase (EC 2.3.1.51), encoded by O3W_RS0106845.
- CTP + proton + 1,2-dianteisopentadecanoyl-sn-glycerol 3-phosphate (12-methyl-tetradecanoyl, anteiso-C15) → CDP-1,2-dianteisopentadecanoylglycerol (12-methyl-tetradecanoyl, anteiso-C15) + Diphosphate in the cytoplasm. anteisopentadecanoyl-phosphatidate cytidylyltransferase (EC 2.7.7.41), encoded by O3W_RS0100615.
- CDP-1,2-dianteisopentadecanoylglycerol (12-methyl-tetradecanoyl, anteiso-C15) + Glycerol 3-phosphate → CMP + proton + Phosphatidylglycerophosphate (12-methyl-tetradecanoyl, anteiso-C15) in the cytoplasm. anteisopentadecanoyl-CDPdiacylglycerolsn-glycerol-3-phosphate 3-phosphatidyltransferase (EC 2.7.8.5), encoded by O3W_RS0110500.
- Water + Phosphatidylglycerophosphate (12-methyl-tetradecanoyl, anteiso-C15) → Phosphatidylglycerol (12-methyl-tetradecanoyl, anteiso-C15) + hydrogenphosphate in the cytoplasm. anteisopentadecanoyl-Phosphatidylglycerophosphate phosphohydrolase (EC 3.1.3.27), encoded by O3W_RS0113670 or O3W_RS0112720.
- CDP-1,2-dianteisopentadecanoylglycerol (12-methyl-tetradecanoyl, anteiso-C15) + L-serine → CMP + proton + Phosphatidylserine (12-methyl-tetradecanoyl, anteiso-C15) in the cytoplasm. anteisopentadecanoyl-CDPdiacylglycerol-serine O-phosphatidyltransferase (EC 2.7.8.8), encoded by O3W_RS0122535.
- proton + Phosphatidylserine (12-methyl-tetradecanoyl, anteiso-C15) → Carbon dioxide + Phosphatidylethanolamine (12-methyl-tetradecanoyl, anteiso-C15) in the cytoplasm. anteisopentadecanoyl-phosphatidylserine decarboxylase (EC 4.1.1.65), encoded by O3W_RS0121415.
- fa12coa,Anteiso-C17:0 CoA Anteisoheptadecanoyl-CoA + Glycerol 3-phosphate → 1-anteisoheptadecanoyl-sn-glycerol 3-phosphate (14-methyl-hexadecanoyl, anteiso-C17) + Coenzyme A in the cytoplasm. anteisoheptadecanoyl-glycerol-3-phosphate O-acyltransferase (EC 2.3.1.15), encoded by O3W_RS0111815 or (O3W_RS0106980 and O3W_RS0102770).

Subsystem: Glycerophospholipid metabolism